AGORA2 Cutibacterium acnes HL099PA1: Transport, extracellular (part 1 of 3)
Organism: Cutibacterium acnes HL099PA1
464 reactions and 123 genes.

reaction | equation | compartment | EC | gene rule | PMID
Transport of D-Glucuronate (in),1-hydroxy S-ibuprofen-glucuronide | 1-hydroxy S-ibuprofen-glucuronide [extracellular space] => 1-hydroxy S-ibuprofen-glucuronide [cytosol] | several | - | 765063.3.2229_58.peg | -
beta-glucuronidase reaction product export,1-hydroxy S-ibuprofen | 1-hydroxy S-ibuprofen [cytosol] => 1-hydroxy S-ibuprofen [extracellular space] | several | - | - | -
transport of D-Glucuronate 1-OH-midazolam-glucuronide | 1-OH-midazolam-glucuronide [extracellular space] => 1-OH-midazolam-glucuronide [cytosol] | several | - | 765063.3.2229_58.peg | -
beta-glucuronidase reaction product export 1-OH-midazolam | 1-OH-midazolam [cytosol] => 1-OH-midazolam [extracellular space] | several | - | - | -
2-Demethylmenaquinone 8 uptake via ABC transporter | 2-Demethylmenaquinone 8 [extracellular space] + ATP [cytosol] + Water [cytosol] => 2-Demethylmenaquinone 8 [cytosol] + ADP [cytosol] + proton [cytosol] + hydrogenphosphate [cytosol] | several | - | - | -
transport of D-Glucuronate 2-hydroxy-atorvastatin-acyl-glucuronide | 2-hydroxy-atorvastatin-acyl-glucuronide [extracellular space] => 2-hydroxy-atorvastatin-acyl-glucuronide [cytosol] | several | - | 765063.3.2229_58.peg | -
beta-glucuronidase reaction product export 2-hydroxy-atorvastatin-acid / ortho-hydroxy-atorvastatin acid | 2-hydroxy-atorvastatin-acid / ortho-hydroxy-atorvastatin acid [cytosol] => 2-hydroxy-atorvastatin-acid / ortho-hydroxy-atorvastatin acid [extracellular space] | several | - | - | -
transport of D-Glucuronate 2-hydroxy-atorvastatin-lactone-glucuronide | 2-hydroxy-atorvastatin-lactone-glucuronide [extracellular space] => 2-hydroxy-atorvastatin-lactone-glucuronide [cytosol] | several | - | 765063.3.2229_58.peg | -
beta-glucuronidase reaction product export 2-hydroxy-atorvastatin-lactone / ortho-hydroxy-atorvastatin lactone | 2-hydroxy-atorvastatin-lactone / ortho-hydroxy-atorvastatin lactone [cytosol] => 2-hydroxy-atorvastatin-lactone / ortho-hydroxy-atorvastatin lactone [extracellular space] | several | - | - | -
Transport of D-Glucuronate (in),2-hydroxy S-ibuprofen-glucuronide | 2-hydroxy S-ibuprofen-glucuronide [extracellular space] => 2-hydroxy S-ibuprofen-glucuronide [cytosol] | several | - | 765063.3.2229_58.peg | -
beta-glucuronidase reaction product export,2-hydroxy-S-ibuprofen | 2-hydroxy-S-ibuprofen [cytosol] => 2-hydroxy-S-ibuprofen [extracellular space] | several | - | - | -
transport of D-Glucuronate 2-Hydroxy Carbamazepine Glucuronide | 2-Hydroxy Carbamazepine Glucuronide [extracellular space] => 2-Hydroxy Carbamazepine Glucuronide [cytosol] | several | - | 765063.3.2229_58.peg | -
beta-glucuronidase reaction product export 2-Hydroxycarbamazepine | 2-Hydroxycarbamazepine [cytosol] => 2-Hydroxycarbamazepine [extracellular space] | several | - | - | -
transport of D-Glucuronate 2-Hydroxymetronidazole Glucuronide | 2-Hydroxymetronidazole Glucuronide [extracellular space] => 2-Hydroxymetronidazole Glucuronide [cytosol] | several | - | 765063.3.2229_58.peg | -
beta-glucuronidase reaction product export 2-Hydroxymetronidazole | 2-Hydroxymetronidazole [cytosol] => 2-Hydroxymetronidazole [extracellular space] | several | - | - | -
Transport of D-Glucuronate (in),3-hydroxy S-ibuprofen-glucuronide | 3-hydroxy S-ibuprofen-glucuronide [extracellular space] => 3-hydroxy S-ibuprofen-glucuronide [cytosol] | several | - | 765063.3.2229_58.peg | -
beta-glucuronidase reaction product export,3-hydroxy S-ibuprofen | 3-hydroxy S-ibuprofen [cytosol] => 3-hydroxy S-ibuprofen [extracellular space] | several | - | - | -
beta-glucuronidase reaction product export 3-methoxy-acetaminophen | 3-methoxy-acetaminophen [cytosol] => 3-methoxy-acetaminophen [extracellular space] | several | - | - | -
transport of D-Glucuronate 3-Hydroxy Carbamazepine Glucuronide | 3-Hydroxy Carbamazepine Glucuronide [extracellular space] => 3-Hydroxy Carbamazepine Glucuronide [cytosol] | several | - | 765063.3.2229_58.peg | -
beta-glucuronidase reaction product export 3-Hydroxycarbamazepine | 3-Hydroxycarbamazepine [cytosol] => 3-Hydroxycarbamazepine [extracellular space] | several | - | - | -
transport of D-Glucuronate 3-Hydroxydesloratadine Glucuronide | 3-Hydroxydesloratadine Glucuronide [extracellular space] => 3-Hydroxydesloratadine Glucuronide [cytosol] | several | - | 765063.3.2229_58.peg | -
beta-glucuronidase reaction product export 3-Hydroxydesloratadine | 3-Hydroxydesloratadine [cytosol] => 3-Hydroxydesloratadine [extracellular space] | several | - | - | -
transport of D-Glucuronate 3-Hydroxy N-Desethylamiodarone Glucuronide (3-Hydroxy_MDEA_Glc) (M15) | 3-Hydroxy N-Desethylamiodarone Glucuronide (3-Hydroxy_MDEA_Glc) (M15) [extracellular space] => 3-Hydroxy N-Desethylamiodarone Glucuronide (3-Hydroxy_MDEA_Glc) (M15) [cytosol] | several | - | 765063.3.2229_58.peg | -
beta-glucuronidase reaction product export 3-Hydroxy N-Desethylamiodarone (3-Hydroxy_MDEA) (M8) | 3-Hydroxy N-Desethylamiodarone (3-Hydroxy_MDEA) (M8) [cytosol] => 3-Hydroxy N-Desethylamiodarone (3-Hydroxy_MDEA) (M8) [extracellular space] | several | - | - | -
transport of D-Glucuronate 3-Hydroxymorphinan O-Glucuronide | 3-Hydroxymorphinan O-Glucuronide [extracellular space] => 3-Hydroxymorphinan O-Glucuronide [cytosol] | several | - | 765063.3.2229_58.peg | -
beta-glucuronidase reaction product export 3-Hydroxymorphinan | 3-Hydroxymorphinan [cytosol] => 3-Hydroxymorphinan [extracellular space] | several | - | - | -
transport of D-Glucuronate 4-Dehydroxytempol 1-O-Glucuronide | 4-Dehydroxytempol 1-O-Glucuronide [extracellular space] => 4-Dehydroxytempol 1-O-Glucuronide [cytosol] | several | - | 765063.3.2229_58.peg | -
beta-glucuronidase reaction product export 4-Dehydroxytempol | 4-Dehydroxytempol [cytosol] => 4-Dehydroxytempol [extracellular space] | several | - | - | -
transport of D-Glucuronate 4-OH-midazolam-glucuronide | 4-OH-midazolam-glucuronide [extracellular space] => 4-OH-midazolam-glucuronide [cytosol] | several | - | 765063.3.2229_58.peg | -
beta-glucuronidase reaction product export 4-OH-midazolam | 4-OH-midazolam [cytosol] => 4-OH-midazolam [extracellular space] | several | - | - | -
transport of D-Glucuronate 4-Hydroxydiclofenac Glucuronide | 4-Hydroxydiclofenac Glucuronide [extracellular space] => 4-Hydroxydiclofenac Glucuronide [cytosol] | several | - | 765063.3.2229_58.peg | -
beta-glucuronidase reaction product export 4-Hydroxydiclofenac | 4-Hydroxydiclofenac [cytosol] => 4-Hydroxydiclofenac [extracellular space] | several | - | - | -
transport of D-Glucuronate 4-Hydroxybenzyl Ketoprofen Glucuronide | 4-Hydroxybenzyl Ketoprofen Glucuronide [extracellular space] => 4-Hydroxybenzyl Ketoprofen Glucuronide [cytosol] | several | - | 765063.3.2229_58.peg | -
beta-glucuronidase reaction product export 4-Hydroxybenzyl Ketoprofen | 4-Hydroxybenzyl Ketoprofen [cytosol] => 4-Hydroxybenzyl Ketoprofen [extracellular space] | several | - | - | -
transport of D-Glucuronate 4-Hydroxy Levamisole Glucuronide | 4-Hydroxy Levamisole Glucuronide [extracellular space] => 4-Hydroxy Levamisole Glucuronide [cytosol] | several | - | 765063.3.2229_58.peg | -
beta-glucuronidase reaction product export 4-Hydroxy Levamisole (M1) | 4-Hydroxy Levamisole (M1) [cytosol] => 4-Hydroxy Levamisole (M1) [extracellular space] | several | - | - | -
transport of D-Glucuronate 4-Hydroxymethamphetamine Glucuronide | 4-Hydroxymethamphetamine Glucuronide [extracellular space] => 4-Hydroxymethamphetamine Glucuronide [cytosol] | several | - | 765063.3.2229_58.peg | -
beta-glucuronidase reaction product export 4-Hydroxymethamphetamine | 4-Hydroxymethamphetamine [cytosol] => 4-Hydroxymethamphetamine [extracellular space] | several | - | - | -
transport of D-Glucuronate 4-Hydroxypropranolol Glucuronide | 4-Hydroxypropranolol Glucuronide [extracellular space] => 4-Hydroxypropranolol Glucuronide [cytosol] | several | - | 765063.3.2229_58.peg | -
beta-glucuronidase reaction product export 4-Hydroxypropanolol | 4-Hydroxypropanolol [cytosol] => 4-Hydroxypropanolol [extracellular space] | several | - | - | -
transport of D-Glucuronate 4-Hydroxy Triazolam Glucuronide | 4-Hydroxy Triazolam Glucuronide [extracellular space] => 4-Hydroxy Triazolam Glucuronide [cytosol] | several | - | 765063.3.2229_58.peg | -
beta-glucuronidase reaction product export 4-Hydroxytriazolam | 4-Hydroxytriazolam [cytosol] => 4-Hydroxytriazolam [extracellular space] | several | - | - | -
transport of D-Glucuronate 4-Hydroxyvoriconazole Glucuronide | 4-Hydroxyvoriconazole Glucuronide [extracellular space] => 4-Hydroxyvoriconazole Glucuronide [cytosol] | several | - | 765063.3.2229_58.peg | -
beta-glucuronidase reaction product export 4-Hydroxyvoriconazole | 4-Hydroxyvoriconazole [cytosol] => 4-Hydroxyvoriconazole [extracellular space] | several | - | - | -
transport of D-Glucuronate 5-hydroxy-fluvastatin-glucuronide | 5-hydroxy-fluvastatin-glucuronide [extracellular space] => 5-hydroxy-fluvastatin-glucuronide [cytosol] | several | - | 765063.3.2229_58.peg | -
beta-glucuronidase reaction product export 5-hydroxy-fluvastatin | 5-hydroxy-fluvastatin [cytosol] => 5-hydroxy-fluvastatin [extracellular space] | several | - | - | -
transport of D-Glucuronate 5-Hydroxy-Sulfapyridine-O-Glucuronide | 5-Hydroxy-Sulfapyridine-O-Glucuronide [extracellular space] => 5-Hydroxy-Sulfapyridine-O-Glucuronide [cytosol] | several | - | 765063.3.2229_58.peg | -
beta-glucuronidase reaction product export 5-Hydroxy-Sulfapyridine | 5-Hydroxy-Sulfapyridine [cytosol] => 5-Hydroxy-Sulfapyridine [extracellular space] | several | - | - | -
transport of D-Glucuronate 6-beta-OH-gliclazide-glucuronide | 6-beta-OH-gliclazide-glucuronide [extracellular space] => 6-beta-OH-gliclazide-glucuronide [cytosol] | several | - | 765063.3.2229_58.peg | -
beta-glucuronidase reaction product export 6-beta-OH-gliclazide | 6-beta-OH-gliclazide [cytosol] => 6-beta-OH-gliclazide [extracellular space] | several | - | - | -
transport of D-Glucuronate 6-hydroxy-fluvastatin-glucuronide | 6-hydroxy-fluvastatin-glucuronide [extracellular space] => 6-hydroxy-fluvastatin-glucuronide [cytosol] | several | - | 765063.3.2229_58.peg | -
beta-glucuronidase reaction product export 6-hydroxy-fluvastatin | 6-hydroxy-fluvastatin [cytosol] => 6-hydroxy-fluvastatin [extracellular space] | several | - | - | -
Transport of D-Glucuronate (in),7-beta-OH-gliclazide-glucuronide | 7-beta-OH-gliclazide-glucuronide [extracellular space] => 7-beta-OH-gliclazide-glucuronide [cytosol] | several | - | 765063.3.2229_58.peg | -
beta-glucuronidase reaction product export,7-beta-OH-gliclazide | 7-beta-OH-gliclazide [cytosol] => 7-beta-OH-gliclazide [extracellular space] | several | - | - | -
transport of D-Glucuronate 7-hydroxy-Efavirenz Glucuronide | 7-hydroxy-Efavirenz Glucuronide [extracellular space] => 7-hydroxy-Efavirenz Glucuronide [cytosol] | several | - | 765063.3.2229_58.peg | -
beta-glucuronidase reaction product export 7-hydroxy-Efavirenz | 7-hydroxy-Efavirenz [cytosol] => 7-hydroxy-Efavirenz [extracellular space] | several | - | - | -
transport of D-Glucuronate 8 14-Dihydroxyefavirenz Glucuronide | 8,14-Dihydroxyefavirenz Glucuronide [extracellular space] => 8,14-Dihydroxyefavirenz Glucuronide [cytosol] | several | - | 765063.3.2229_58.peg | -
beta-glucuronidase reaction product export 8 14-Dihydroxyefavirenz | 8,14-Dihydroxyefavirenz [cytosol] => 8,14-Dihydroxyefavirenz [extracellular space] | several | - | - | -
transport of D-Glucuronate 8-hydroxy-Efavirenz Glucuronide | 8-hydroxy-Efavirenz Glucuronide [extracellular space] => 8-hydroxy-Efavirenz Glucuronide [cytosol] | several | - | 765063.3.2229_58.peg | -
beta-glucuronidase reaction product export 8-hydroxy-Efavirenz | 8-hydroxy-Efavirenz [cytosol] => 8-hydroxy-Efavirenz [extracellular space] | several | - | - | -
N-Acetyl-D-glucosamine transport via PEP:Pyr PTS | N-acetyl-D-glucosamine [extracellular space] + Phosphoenolpyruvate [cytosol] => N-acetyl-D-glucosamine 6-phosphate(2-) [cytosol] + Pyruvate [cytosol] | several | 2.7.1.69 | HMPREF9343_RS09705 and unknown gene and (HMPREF9343_RS09955 or HMPREF9343_RS03330) and (HMPREF9343_RS03330 or HMPREF9343_RS09955) | -
transport of D-Glucuronate Acetaminophen glucuronide | Acetaminophen glucuronide [extracellular space] => Acetaminophen glucuronide [cytosol] | several | - | 765063.3.2229_58.peg | -
transport of D-Glucuronate Acetaminophen Glucuronide | Acetaminophen Glucuronide [extracellular space] => Acetaminophen Glucuronide [cytosol] | several | - | 765063.3.2229_58.peg | -
beta-glucuronidase reaction product export Acetaminophen | acetaminophen/ paracetamol [cytosol] => acetaminophen/ paracetamol [extracellular space] | several | - | - | -
R acetoin diffusion | (R)-Acetoin [extracellular space] <=> (R)-Acetoin [cytosol] | several | - | - | -
transport of D-Glucuronate Acetyl 4-Aminobenzoylglycine Glucuronide | Acetyl 4-Aminobenzoylglycine Glucuronide [extracellular space] => Acetyl 4-Aminobenzoylglycine Glucuronide [cytosol] | several | - | 765063.3.2229_58.peg | -
beta-glucuronidase reaction product export Acetyl 4-Aminobenzoylglycine | Acetyl 4-Aminobenzoylglycine [cytosol] => Acetyl 4-Aminobenzoylglycine [extracellular space] | several | - | - | -
acetate transporter | Acetate [extracellular space] <=> Acetate [cytosol] | several | - | - | -
Adenosylcobalamin transport via ABC system | Adenosylcobalamin [extracellular space] + ATP [cytosol] + Water [cytosol] => Adenosylcobalamin [cytosol] + ADP [cytosol] + proton [cytosol] + hydrogenphosphate [cytosol] | several | - | 765063.3.1678_56.peg or 765063.3.2362_54.peg or 765063.3.2363_56.peg or 765063.3.2364_55.peg or 765063.3.2365_55.peg or 765063.3.407_56.peg | -
L-alanyl-L-aspartate transport via ABC system | L-alanyl-L-aspartate [extracellular space] + ATP [cytosol] + Water [cytosol] => ADP [cytosol] + L-alanyl-L-aspartate [cytosol] + proton [cytosol] + hydrogenphosphate [cytosol] | several | - | HMPREF9343_RS10325 or (HMPREF9343_RS06190 or HMPREF9343_RS10330) or HMPREF9343_RS02395 or HMPREF9343_RS10345 | -
L-alanyl-L-glutamine transport via ABC system | L-alanyl-L-glutamine [extracellular space] + ATP [cytosol] + Water [cytosol] => ADP [cytosol] + L-alanyl-L-glutamine [cytosol] + proton [cytosol] + hydrogenphosphate [cytosol] | several | - | HMPREF9343_RS10325 or (HMPREF9343_RS06190 or HMPREF9343_RS10330) or HMPREF9343_RS02395 or HMPREF9343_RS10345 | -
L-alanyl-L-glutamate transport via ABC system | L-alanyl-L-glutamate [extracellular space] + ATP [cytosol] + Water [cytosol] => ADP [cytosol] + L-alanyl-L-glutamate [cytosol] + proton [cytosol] + hydrogenphosphate [cytosol] | several | - | HMPREF9343_RS10325 or (HMPREF9343_RS06190 or HMPREF9343_RS10330) or HMPREF9343_RS02395 or HMPREF9343_RS10345 | -
L-alanylglycine transport via ABC system | L-alanylglycine [extracellular space] + ATP [cytosol] + Water [cytosol] => ADP [cytosol] + L-alanylglycine [cytosol] + proton [cytosol] + hydrogenphosphate [cytosol] | several | - | HMPREF9343_RS10325 or (HMPREF9343_RS06190 or HMPREF9343_RS10330) or HMPREF9343_RS02395 or HMPREF9343_RS10345 | -
L-alanyl-L-histidine transport via ABC system | L-alanyl-L-histidine [extracellular space] + ATP [cytosol] + Water [cytosol] => ADP [cytosol] + L-alanyl-L-histidine [cytosol] + proton [cytosol] + hydrogenphosphate [cytosol] | several | - | HMPREF9343_RS10325 or (HMPREF9343_RS10330 or HMPREF9343_RS06190) or HMPREF9343_RS02395 or HMPREF9343_RS10345 | -
L-alanyl-L-leucine transport via ABC system | L-alanyl-L-leucine [extracellular space] + ATP [cytosol] + Water [cytosol] => ADP [cytosol] + L-alanyl-L-leucine [cytosol] + proton [cytosol] + hydrogenphosphate [cytosol] | several | - | HMPREF9343_RS10325 or (HMPREF9343_RS06190 or HMPREF9343_RS10330) or HMPREF9343_RS02395 or HMPREF9343_RS10345 | -
Transport of Alanine via Pat4 | L-alanine [extracellular space] <=> L-alanine [cytosol] | several | - | 765063.3.721.peg or 765063.3.2166.peg or 765063.3.2180.peg or 765063.3.2181.peg | -
L-alanyl-L-threonine transport via ABC system | L-alanyl-L-threonine [extracellular space] + ATP [cytosol] + Water [cytosol] => ADP [cytosol] + L-alanyl-L-threonine [cytosol] + proton [cytosol] + hydrogenphosphate [cytosol] | several | - | HMPREF9343_RS10325 or (HMPREF9343_RS10330 or HMPREF9343_RS06190) or HMPREF9343_RS02395 or HMPREF9343_RS10345 | -
L-alanine transport in via proton symport | L-alanine [extracellular space] + proton [extracellular space] => L-alanine [cytosol] + proton [cytosol] | several | - | HMPREF9343_RS07785 | -
Allatoin transport in via proton symport | Allantoin [extracellular space] + proton [extracellular space] <=> Allantoin [cytosol] + proton [cytosol] | several | - | (HMPREF9343_RS11145 or HMPREF9343_RS03070) or WP_002520332.1 | -
transport of D-Glucuronate 4-Hydroxyalprazolam Glucuronide | 4-Hydroxyalprazolam Glucuronide [extracellular space] => 4-Hydroxyalprazolam Glucuronide [cytosol] | several | - | 765063.3.2229_58.peg | -
beta-glucuronidase reaction product export 4-Hydroxyalprazolam | 4-Hydroxyalprazolam [cytosol] => 4-Hydroxyalprazolam [extracellular space] | several | - | - | -
transport of D-Glucuronate Alpha-Hydroxyalprazolam Glucuronide | Alpha-Hydroxyalprazolam Glucuronide [extracellular space] => Alpha-Hydroxyalprazolam Glucuronide [cytosol] | several | - | 765063.3.2229_58.peg | -
beta-glucuronidase reaction product export Alpha-Hydroxyalprazolam | Alpha-Hydroxyalprazolam [cytosol] => Alpha-Hydroxyalprazolam [extracellular space] | several | - | - | -
transport of D-Glucuronate Desmethylalfentanil Glucuronide (AM14 Glucuronide) | Desmethylalfentanil Glucuronide (AM14 Glucuronide) [extracellular space] => Desmethylalfentanil Glucuronide (AM14 Glucuronide) [cytosol] | several | - | 765063.3.2229_58.peg | -
beta-glucuronidase reaction product export Desmethylalfentanil (AM14) | Desmethylalfentanil (AM14) [cytosol] => Desmethylalfentanil (AM14) [extracellular space] | several | - | - | -
beta-glucuronidase reaction product export AM1c (cyclosporine) | AM1c (cyclosporine) [cytosol] => AM1c (cyclosporine) [extracellular space] | several | - | - | -
transport of D-Glucuronate AM1c-glucuronide (cyclosporine) | AM1c-glucuronide (cyclosporine) [extracellular space] => AM1c-glucuronide (cyclosporine) [cytosol] | several | - | 765063.3.2229_58.peg | -
transport of D-Glucuronate N-(4-Hydroxyphenyl)Propanamide Glucuronide (AM5 Glucuronide) | N-(4-Hydroxyphenyl)Propanamide Glucuronide (AM5 Glucuronide) [extracellular space] => N-(4-Hydroxyphenyl)Propanamide Glucuronide (AM5 Glucuronide) [cytosol] | several | - | 765063.3.2229_58.peg | -
beta-glucuronidase reaction product export N-(4-Hydroxyphenyl)Propanamide (AM5) | N-(4-Hydroxyphenyl)Propanamide (AM5) [cytosol] => N-(4-Hydroxyphenyl)Propanamide (AM5) [extracellular space] | several | - | - | -
transport of D-Glucuronate Desmethylnoralfentanil Glucuronide (AM6 Glucuronide) | Desmethylnoralfentanil Glucuronide (AM6 Glucuronide) [extracellular space] => Desmethylnoralfentanil Glucuronide (AM6 Glucuronide) [cytosol] | several | - | 765063.3.2229_58.peg | -
beta-glucuronidase reaction product export Desmethylnoralfentanil (AM6) | Desmethylnoralfentanil (AM6) [cytosol] => Desmethylnoralfentanil (AM6) [extracellular space] | several | - | - | -
transport of D-Glucuronate Carboxylamiodarone Glucuronide (M19) | Carboxylamiodarone Glucuronide (M19) [extracellular space] => Carboxylamiodarone Glucuronide (M19) [cytosol] | several | - | 765063.3.2229_58.peg | -
beta-glucuronidase reaction product export Carboxylamiodarone (M12) | Carboxylamiodarone (M12) [cytosol] => Carboxylamiodarone (M12) [extracellular space] | several | - | - | -
transport of D-Glucuronate Amiodarone Glucuronide (M16) | Amiodarone Glucuronide (M16) [extracellular space] => Amiodarone Glucuronide (M16) [cytosol] | several | - | 765063.3.2229_58.peg | -
beta-glucuronidase reaction product export Amiodarone | Amiodarone [cytosol] => Amiodarone [extracellular space] | several | - | - | -
transport of D-Glucuronate Amantadine M6 Glucuronide | Amantadine M6 Glucuronide [extracellular space] => Amantadine M6 Glucuronide [cytosol] | several | - | 765063.3.2229_58.peg | -
beta-glucuronidase reaction product export Oxidation Product Of M3 M6 | Oxidation Product Of M3 M6 [cytosol] => Oxidation Product Of M3 M6 [extracellular space] | several | - | - | -
transport of D-Glucuronate 4-Aminobenzoylglycine Glucuronide | 4-Aminobenzoylglycine Glucuronide [extracellular space] => 4-Aminobenzoylglycine Glucuronide [cytosol] | several | - | 765063.3.2229_58.peg | -
beta-glucuronidase reaction product export 4-Aminobenzoylglycine | 4-Aminobenzoylglycine [cytosol] => 4-Aminobenzoylglycine [extracellular space] | several | - | - | -
arbutin transport via PEP:Pyr PTS | Arbutin [extracellular space] + Phosphoenolpyruvate [cytosol] => Arbutin 6-phosphate [cytosol] + Pyruvate [cytosol] | several | - | unknown gene and HMPREF9343_RS05370 and HMPREF9343_RS09705 and HMPREF9343_RS05370 and HMPREF9343_RS05370 | -
L-arabinose transport via ABC system | D-Arabinose [extracellular space] + ATP [cytosol] + Water [cytosol] => ADP [cytosol] + D-Arabinose [cytosol] + proton [cytosol] + hydrogenphosphate [cytosol] | several | - | - | -
L-asparagine reversible transport via proton symport | L-asparagine [extracellular space] + proton [extracellular space] <=> L-asparagine [cytosol] + proton [cytosol] | several | - | - | -
beta-glucuronidase reaction product export atorvastatin-acid | atorvastatin-acid [cytosol] => atorvastatin-acid [extracellular space] | several | - | - | -
transport of D-Glucuronate atorvastatin-acyl-glucuronide / G2 | atorvastatin-acyl-glucuronide / G2 [extracellular space] => atorvastatin-acyl-glucuronide / G2 [cytosol] | several | - | 765063.3.2229_58.peg | -
transport of D-Glucuronate atorvastatin-ether-glucuronide -G1 | atorvastatin-ether-glucuronide -G1 [extracellular space] => atorvastatin-ether-glucuronide -G1 [cytosol] | several | - | 765063.3.2229_58.peg | -
transport of D-Glucuronate atorvastatin-lactone-ether-glucuronide / G3 | atorvastatin-lactone-ether-glucuronide / G3 [extracellular space] => atorvastatin-lactone-ether-glucuronide / G3 [cytosol] | several | - | 765063.3.2229_58.peg | -
beta-glucuronidase reaction product export atorvastatin-lactone | atorvastatin-lactone [cytosol] => atorvastatin-lactone [extracellular space] | several | - | - | -
transport of D-Glucuronate Bis-(P-Hydroxy-Phenyl)-Pyridyl-2-Methane Glucuronide | Bis-(P-Hydroxy-Phenyl)-Pyridyl-2-Methane Glucuronide [extracellular space] => Bis-(P-Hydroxy-Phenyl)-Pyridyl-2-Methane Glucuronide [cytosol] | several | - | 765063.3.2229_58.peg | -
beta-glucuronidase reaction product export (Bis-(P-Hydroxyphenyl)-Pyridyl-2-Methane | (Bis-(P-Hydroxyphenyl)-Pyridyl-2-Methane [cytosol] => (Bis-(P-Hydroxyphenyl)-Pyridyl-2-Methane [extracellular space] | several | - | - | -
beta-glucuronidase reaction product export BILR 355 | BILR 355 [cytosol] => BILR 355 [extracellular space] | several | - | - | -
transport of D-Glucuronate BILR M10 | BILR M10 [extracellular space] => BILR M10 [cytosol] | several | - | 765063.3.2229_58.peg | -
transport of D-Glucuronate BILR M12 | BILR M12 [extracellular space] => BILR M12 [cytosol] | several | - | 765063.3.2229_58.peg | -
beta-glucuronidase reaction product export BILR M14 | BILR M14 [cytosol] => BILR M14 [extracellular space] | several | - | - | -
transport of D-Glucuronate BILR M15 | BILR M15 [extracellular space] => BILR M15 [cytosol] | several | - | 765063.3.2229_58.peg | -
transport of D-Glucuronate BILR M16 | BILR M16 [extracellular space] => BILR M16 [cytosol] | several | - | 765063.3.2229_58.peg | -
beta-glucuronidase reaction product export BILR M7 | BILR M7 [cytosol] => BILR M7 [extracellular space] | several | - | - | -
transport of D-Glucuronate Bosentan Glucuronide | Bosentan Glucuronide [extracellular space] => Bosentan Glucuronide [cytosol] | several | - | 765063.3.2229_58.peg | -
beta-glucuronidase reaction product export Bosentan | Bosentan [cytosol] => Bosentan [extracellular space] | several | - | - | -
Biotin transport via ABC system | ATP [cytosol] + Biotin [extracellular space] + Water [cytosol] => ADP [cytosol] + Biotin [cytosol] + proton [cytosol] + hydrogenphosphate [cytosol] | several | - | 765063.3.824_17.peg or 765063.3.825_18.peg | -
transport of D-Glucuronate Benzoic acid glucuronide | Benzoic Acid Glucuronide [extracellular space] => Benzoic Acid Glucuronide [cytosol] | several | - | 765063.3.2229_58.peg | -
beta-glucuronidase reaction product export Benzoate | benzoate [cytosol] => benzoate [extracellular space] | several | - | - | -
Transport of D-Glucuronate (in),S-carboxy ibuprofen glucuronide | S-carboxy ibuprofen glucuronide [extracellular space] => S-carboxy ibuprofen glucuronide [cytosol] | several | - | 765063.3.2229_58.peg | -
beta-glucuronidase reaction product export,S-carboxy ibuprofen | S-carboxy ibuprofen [cytosol] => S-carboxy ibuprofen [extracellular space] | several | - | - | -
Calcium transport via proton antiport, irreversible | calcium(2+) [extracellular space] + proton [cytosol] => calcium(2+) [cytosol] + proton [extracellular space] | several | - | - | -
Cob(1)alamin transport via ABC system | ATP [cytosol] + Cob(I)alamin [extracellular space] + Water [cytosol] => ADP [cytosol] + Cob(I)alamin [cytosol] + proton [cytosol] + hydrogenphosphate [cytosol] | several | 3.6.3.33 | HMPREF9343_RS00720 and unknown gene and HMPREF9343_RS00715 and unknown gene | -
Cob(II)alamin transport via ABC system | ATP [cytosol] + Cob(II)alamin [extracellular space] + Water [cytosol] => ADP [cytosol] + Cob(II)alamin [cytosol] + proton [cytosol] + hydrogenphosphate [cytosol] | several | - | HMPREF9343_RS00715 and unknown gene and HMPREF9343_RS00720 | -
transport of D-Glucuronate Carbamazepine Glucuronide | Carbamazepine Glucuronide [extracellular space] => Carbamazepine Glucuronide [cytosol] | several | - | 765063.3.2229_58.peg | -
beta-glucuronidase reaction product export Carbamazepine | Carbamazepine [cytosol] => Carbamazepine [extracellular space] | several | - | - | -
cadmium transport out via ABC system | ATP [cytosol] + Cadmium [cytosol] + Water [cytosol] => ADP [cytosol] + Cadmium [extracellular space] + proton [cytosol] + hydrogenphosphate [cytosol] | several | 3.6.3.3, 3.6.3.46 | HMPREF9343_RS11305 or HMPREF9343_RS03400 | -
cadmium transport out via antiport, reversible | Cadmium [cytosol] + proton [extracellular space] + potassium [extracellular space] <=> Cadmium [extracellular space] + proton [cytosol] + potassium [cytosol] | several | - | HMPREF9343_RS05960 | -
potassium transport via uniport reversible (facilitated diffusion) | potassium [extracellular space] <=> potassium [cytosol] | several | - | - | -
potassium proton antiporter irreversible | proton [extracellular space] + potassium [cytosol] => proton [cytosol] + potassium [extracellular space] | several | - | HMPREF9343_RS05110 or HMPREF9343_RS05105 | -
H+/K+ Gastric/Non-Gastric P-ATPase And ABC ATPase | ATP [cytosol] + Water [cytosol] + potassium [extracellular space] => ADP [cytosol] + proton [extracellular space] + potassium [cytosol] + hydrogenphosphate [cytosol] | several | 3.6.3.10, 3.6.3.12 | HMPREF9343_RS00670 or HMPREF9343_RS00675 or HMPREF9343_RS00665 | -
Zinc transport out via antiport | proton [extracellular space] + potassium [extracellular space] + Zinc [cytosol] <=> proton [cytosol] + potassium [cytosol] + Zinc [extracellular space] | several | - | HMPREF9343_RS05960 | -
zinc transport via ABC system | ATP [cytosol] + Water [cytosol] + Zinc [extracellular space] => ADP [cytosol] + proton [cytosol] + hydrogenphosphate [cytosol] + Zinc [cytosol] | several | 3.6.3.5 | HMPREF9343_RS03050 and (HMPREF9343_RS02205 or HMPREF9343_RS03060) and (HMPREF9343_RS03040 or HMPREF9343_RS02195) | -
transport of D-Glucuronate CD6168 Glucuronide | CD6168 Glucuronide [extracellular space] => CD6168 Glucuronide [cytosol] | several | - | 765063.3.2229_58.peg | -
beta-glucuronidase reaction product export CD6168 | CD6168 [cytosol] => CD6168 [extracellular space] | several | - | - | -
cellobiose transport via PEPPyr PTS | cellobiose [extracellular space] + Phosphoenolpyruvate [cytosol] => 6-Phospho-beta-D-glucosyl-(1,4)-D-glucose [cytosol] + Pyruvate [cytosol] | several | - | HMPREF9343_RS05550 and HMPREF9343_RS05555 | -
L-cysteinylglycine transport via ABC system | ATP [cytosol] + L-cysteinylglycine [extracellular space] + Water [cytosol] => ADP [cytosol] + L-cysteinylglycine [cytosol] + proton [cytosol] + hydrogenphosphate [cytosol] | several | - | HMPREF9343_RS10325 or (HMPREF9343_RS10330 or HMPREF9343_RS06190) or HMPREF9343_RS02395 or HMPREF9343_RS10345 | -
transport of D-Glucuronate Chloramphenicol 3-Glucuronide | Chloramphenicol 3-Glucuronide [extracellular space] => Chloramphenicol 3-Glucuronide [cytosol] | several | - | 765063.3.2229_58.peg | -
beta-glucuronidase reaction product export Chloramphenicol | Chloramphenicol [cytosol] => Chloramphenicol [extracellular space] | several | - | - | -
transport of D-Glucuronate Carboxycelecoxib Glucuronide | Carboxycelecoxib Glucuronide [extracellular space] => Carboxycelecoxib Glucuronide [cytosol] | several | - | 765063.3.2229_58.peg | -
beta-glucuronidase reaction product export Carboxycelecoxib | Carboxycelecoxib [cytosol] => Carboxycelecoxib [extracellular space] | several | - | - | -
transport of D-Glucuronate Celecoxib Glucuronide | Celecoxib Glucuronide [extracellular space] => Celecoxib Glucuronide [cytosol] | several | - | 765063.3.2229_58.peg | -
beta-glucuronidase reaction product export Celecoxib | Celecoxib [cytosol] => Celecoxib [extracellular space] | several | - | - | -
beta-glucuronidase reaction product export Clopidogrel Carboxylic Acid | Clopidogrel Carboxylic Acid [cytosol] => Clopidogrel Carboxylic Acid [extracellular space] | several | - | - | -
transport of D-Glucuronate Clopidogrel Acyl-Beta-D-Glucuronide | Clopidogrel Acyl-Beta-D-Glucuronide [extracellular space] => Clopidogrel Acyl-Beta-D-Glucuronide [cytosol] | several | - | 765063.3.2229_58.peg | -
CO2 Transporter via Diffusion | Carbon dioxide [extracellular space] <=> Carbon dioxide [cytosol] | several | - | - | -
cobalt transport in/out via permease (no H+) | Co2+ [cytosol] <=> Co2+ [extracellular space] | several | - | HMPREF9343_RS06530 | -
beta-glucuronidase reaction product export cerivastatin-M1 | cerivastatin-M1 [cytosol] => cerivastatin-M1 [extracellular space] | several | - | - | -
beta-glucuronidase reaction product export cerivastatin-M23 | cerivastatin-M23 [cytosol] => cerivastatin-M23 [extracellular space] | several | - | - | -
cytosine transport inout via proton symporter | cytosine [extracellular space] + proton [extracellular space] <=> cytosine [cytosol] + proton [cytosol] | several | - | (WP_002519728.1 and unknown gene) or (HMPREF9343_RS11145 or HMPREF9343_RS03070) | -
transport of D-Glucuronate cerivastatin-M1-glucuronide | cerivastatin-M1-glucuronide [extracellular space] => cerivastatin-M1-glucuronide [cytosol] | several | - | 765063.3.2229_58.peg | -
transport of D-Glucuronate cerivastatin-M23-glucuronide | cerivastatin-M23-glucuronide [extracellular space] => cerivastatin-M23-glucuronide [cytosol] | several | - | 765063.3.2229_58.peg | -